Cardiolipin Biosynthesis CL(12:0/12:0/14:0/22:1(9Z)) (PW005889)

Organism: Saccharomyces cerevisiae S288C
Source: YMDB

Reactions of these enzymes among the pathway's metabolites
1. PA(12:0/12:0) + Hydrogen Ion + Cytidine triphosphate => Pyrophosphate + CDP-DG(12:0/12:0); enzyme: Phosphatidate cytidylyltransferase (CDS1), Phosphatidate cytidylyltransferase, mitochondrial (TAM41)
2. CDP-DG(12:0/12:0) + Glycerol 3-phosphate => PGP(12:0/12:0) + Hydrogen Ion + Cytidine monophosphate; enzyme: CDP-diacylglycerol--glycerol-3-phosphate 3-phosphatidyltransferase (PGS1)
3. PGP(12:0/12:0) + Water => Phosphate + PG(12:0/12:0); enzyme: Phosphatidylglycerophosphatase GEP4, mitochondrial (GEP4)
4. PG(12:0/12:0) + CDP-DG(14:0/22:1(9Z)) => Cytidine monophosphate + hydron + CL(12:0/12:0/14:0/22:1(9Z)); enzyme: Cardiolipin synthase (CRD1)
5. CL(12:0/12:0/14:0/22:1(9Z)) => 1-MLCL(0:0/12:0/12:0/14:0); enzyme: Cld1p (N1P9W4)
6. 2-MLCL(12:0/12:0/14:0/0:0) => CL(12:0/12:0/14:0/22:1(9Z)); enzyme: Taz1p (N1NWI7)

Proteins
Probable 1-acyl-sn-glycerol-3-phosphate acyltransferase (SLC1, YDL052C, P33333); Glycerol-3-phosphate O-acyltransferase 1 (GPT1, YBL011W, P32784); Glycerol-3-phosphate O-acyltransferase 2 (GPT2, YKR067W, P36148); Lysophospholipid acyltransferase (ALE1, YOR175C, Q08548); CDP-diacylglycerol--glycerol-3-phosphate 3-phosphatidyltransferase (PGS1, YCL004W, P25578); Phosphatidate cytidylyltransferase (CDS1, YBR029C, P38221); Cardiolipin synthase (CRD1, YDL142C, Q07560); Lipase 5 (TGL5, YOR081C, Q12043); Lipase 4 (TGL4, YKR089C, P36165); Phosphatidylglycerophosphatase GEP4, mitochondrial (GEP4, YHR100C, P38812); Taz1p (N1NWI7); Cld1p (N1P9W4); Mitochondrial distribution and morphology protein 35 (MDM35, YKL053C-A, O60200); Mitochondrial distribution and morphology protein 10 (MDM10, YAL010C, P18409); Maintenance of mitochondrial morphology protein 1 (MMM1, YLL006W, P41800); Mitochondrial distribution and morphology protein 34 (MDM34, YGL219C, P53083); Phosphatidate cytidylyltransferase, mitochondrial (TAM41, YGR046W, P53230); Protein UPS1, mitochondrial (UPS1, YLR193C, Q05776); Lysophosphatidic acid:oleoyl-CoA acyltransferase 1 (LOA1, YPR139C, Q06508); Mitochondrial distribution and morphology protein 12 (MDM12, YOL009C, Q92328)

Metabolites
Coenzyme A; Glycerol 3-phosphate; Pyrophosphate; LPA(16:0/0:0); Cytidine triphosphate; Palmityl-CoA; Dihydroxyacetone phosphate; Cytidine monophosphate; NADPH; NADP; hexadec-2-enoyl-CoA; palmitoyl-CoA; hydron; water; phosphate; PA(16:0/16:1(9Z)); CL(12:0/12:0/14:0/22:1(9Z)); 1-MLCL(0:0/12:0/12:0/14:0); 2-MLCL(12:0/12:0/14:0/0:0); CDP-DG(12:0/12:0); CDP-DG(14:0/22:1(9Z)); PA(12:0/12:0); PG(12:0/12:0); Glycerone phosphate; PGP(12:0/12:0)